One subsystem of 376_genome (pavan-kumar-s/community_modelling), a genome-scale metabolic model of an organism or community that the file does not name: 3 reactions and 1 gene.

reaction | equation | compartment | EC | gene rule | PMID
Acetate:CoA ligase (AMP-forming) | ATP + CoA + Acetate => H+ + AMP + PPi + Acetyl-CoA | cytosol | 6.2.1.1 | NODE_1_1342988_1341354 | -
ATP:acetate adenylyltransferase | ATP + Acetate => PPi + Acetyl adenylate | cytosol | 6.2.1.1 | NODE_1_1342988_1341354 | -
acetyl adenylate:CoA acetyltransferase | CoA + Acetyl adenylate => H+ + AMP + Acetyl-CoA | cytosol | 6.2.1.1 | NODE_1_1342988_1341354 | -

Subsystem: lupulone and humulone biosynthesis